Organism: Homo sapiens

Associated metabolites
TG(24:0/16:0/18:3(9Z,12Z,15Z)) (PMID 2833496, 22578199); TG(24:0/16:0/18:4(6Z,9Z,12Z,15Z)) (PMID 2833496, 22578199); TG(24:0/16:0/20:4(8Z,11Z,14Z,17Z)) (PMID 2833496, 22578199); TG(24:0/16:0/20:5(5Z,8Z,11Z,14Z,17Z)) (PMID 2833496, 22578199); TG(24:0/16:0/22:5(7Z,10Z,13Z,16Z,19Z)) (PMID 2833496, 22578199); TG(24:0/16:0/22:6(4Z,7Z,10Z,13Z,16Z,19Z)) (PMID 2833496, 22578199); TG(24:0/16:0/O-18:0) (PMID 2833496, 22578199); TG(24:0/18:0/24:0) (PMID 2833496, 22578199); TG(24:0/18:0/14:1(9Z)) (PMID 2833496, 22578199); TG(24:0/18:0/16:1(9Z)) (PMID 2833496, 22578199); TG(24:0/18:0/18:1(11Z)) (PMID 2833496, 22578199); TG(24:0/18:0/18:1(9Z)) (PMID 2833496, 22578199); TG(24:0/18:0/20:1(11Z)) (PMID 2833496, 22578199); TG(24:0/18:0/20:3(5Z,8Z,11Z)) (PMID 2833496, 22578199); TG(24:0/18:0/22:1(13Z)) (PMID 2833496, 22578199); TG(24:0/18:0/24:1(15Z)) (PMID 2833496, 22578199); TG(24:0/18:0/18:2(9Z,12Z)) (PMID 2833496, 22578199); TG(24:0/18:0/18:3(6Z,9Z,12Z)) (PMID 2833496, 22578199); TG(24:0/18:0/20:2n6) (PMID 2833496, 22578199); TG(24:0/18:0/20:3n6) (PMID 2833496, 22578199); TG(24:0/18:0/20:4(5Z,8Z,11Z,14Z)) (PMID 2833496, 22578199); TG(24:0/18:0/22:2(13Z,16Z)) (PMID 2833496, 22578199); TG(24:0/18:0/22:4(7Z,10Z,13Z,16Z)) (PMID 2833496, 22578199); TG(24:0/18:0/22:5(4Z,7Z,10Z,13Z,16Z)) (PMID 2833496, 22578199); TG(24:0/18:0/18:3(9Z,12Z,15Z)) (PMID 2833496, 22578199); TG(24:0/18:0/18:4(6Z,9Z,12Z,15Z)) (PMID 2833496, 22578199); TG(24:0/18:0/20:4(8Z,11Z,14Z,17Z)) (PMID 2833496, 22578199); TG(24:0/18:0/20:5(5Z,8Z,11Z,14Z,17Z)) (PMID 2833496, 22578199); TG(24:0/18:0/22:5(7Z,10Z,13Z,16Z,19Z)) (PMID 2833496, 22578199); TG(24:0/18:0/22:6(4Z,7Z,10Z,13Z,16Z,19Z)) (PMID 2833496, 22578199); TG(24:0/18:0/O-18:0) (PMID 2833496, 22578199); TG(24:0/20:0/24:0) (PMID 2833496, 22578199); TG(24:0/20:0/14:1(9Z)) (PMID 2833496, 22578199); TG(24:0/20:0/16:1(9Z)) (PMID 2833496, 22578199); TG(24:0/20:0/18:1(11Z)) (PMID 2833496, 22578199); TG(24:0/20:0/18:1(9Z)) (PMID 2833496, 22578199); TG(24:0/20:0/20:1(11Z)) (PMID 2833496, 22578199); TG(24:0/20:0/20:3(5Z,8Z,11Z)) (PMID 2833496, 22578199); TG(24:0/20:0/22:1(13Z)) (PMID 2833496, 22578199); TG(24:0/20:0/24:1(15Z)) (PMID 2833496, 22578199); TG(24:0/20:0/18:2(9Z,12Z)) (PMID 2833496, 22578199); TG(24:0/20:0/18:3(6Z,9Z,12Z)) (PMID 2833496, 22578199); TG(24:0/20:0/20:2n6) (PMID 2833496, 22578199); TG(24:0/20:0/20:3n6) (PMID 2833496, 22578199); TG(24:0/20:0/20:4(5Z,8Z,11Z,14Z)) (PMID 2833496, 22578199); TG(24:0/20:0/22:2(13Z,16Z)) (PMID 2833496, 22578199); TG(24:0/20:0/22:4(7Z,10Z,13Z,16Z)) (PMID 2833496, 22578199); TG(24:0/20:0/22:5(4Z,7Z,10Z,13Z,16Z)) (PMID 2833496, 22578199); TG(24:0/20:0/18:3(9Z,12Z,15Z)) (PMID 2833496, 22578199); TG(24:0/20:0/18:4(6Z,9Z,12Z,15Z)) (PMID 2833496, 22578199); TG(24:0/20:0/20:4(8Z,11Z,14Z,17Z)) (PMID 2833496, 22578199); TG(24:0/20:0/20:5(5Z,8Z,11Z,14Z,17Z)) (PMID 2833496, 22578199); TG(24:0/20:0/22:5(7Z,10Z,13Z,16Z,19Z)) (PMID 2833496, 22578199); TG(24:0/20:0/22:6(4Z,7Z,10Z,13Z,16Z,19Z)) (PMID 2833496, 22578199); TG(24:0/20:0/O-18:0) (PMID 2833496, 22578199); TG(24:0/22:0/24:0) (PMID 2833496, 22578199); TG(24:0/22:0/14:1(9Z)) (PMID 2833496, 22578199); TG(24:0/22:0/16:1(9Z)) (PMID 2833496, 22578199); TG(24:0/22:0/18:1(11Z)) (PMID 2833496, 22578199); TG(24:0/22:0/18:1(9Z)) (PMID 2833496, 22578199); TG(24:0/22:0/20:1(11Z)) (PMID 2833496, 22578199); TG(24:0/22:0/20:3(5Z,8Z,11Z)) (PMID 2833496, 22578199); TG(24:0/22:0/22:1(13Z)) (PMID 2833496, 22578199); TG(24:0/22:0/24:1(15Z)) (PMID 2833496, 22578199); TG(24:0/22:0/18:2(9Z,12Z)) (PMID 2833496, 22578199); TG(24:0/22:0/18:3(6Z,9Z,12Z)) (PMID 2833496, 22578199); TG(24:0/22:0/20:2n6) (PMID 2833496, 22578199); TG(24:0/22:0/20:3n6) (PMID 2833496, 22578199); TG(24:0/22:0/20:4(5Z,8Z,11Z,14Z)) (PMID 2833496, 22578199); TG(24:0/22:0/22:2(13Z,16Z)) (PMID 2833496, 22578199); TG(24:0/22:0/22:4(7Z,10Z,13Z,16Z)) (PMID 2833496, 22578199); TG(24:0/22:0/22:5(4Z,7Z,10Z,13Z,16Z)) (PMID 2833496, 22578199); TG(24:0/22:0/18:3(9Z,12Z,15Z)) (PMID 2833496, 22578199); TG(24:0/22:0/18:4(6Z,9Z,12Z,15Z)) (PMID 2833496, 22578199); TG(24:0/22:0/20:4(8Z,11Z,14Z,17Z)) (PMID 2833496, 22578199); TG(24:0/22:0/20:5(5Z,8Z,11Z,14Z,17Z)) (PMID 2833496, 22578199); TG(24:0/22:0/22:5(7Z,10Z,13Z,16Z,19Z)) (PMID 2833496, 22578199); TG(24:0/22:0/22:6(4Z,7Z,10Z,13Z,16Z,19Z)) (PMID 2833496, 22578199); TG(24:0/22:0/O-18:0) (PMID 2833496, 22578199); TG(24:0/24:0/24:0) (PMID 2833496, 22578199); TG(24:0/24:0/14:1(9Z)) (PMID 2833496, 22578199); TG(24:0/24:0/16:1(9Z)) (PMID 2833496, 22578199); TG(24:0/24:0/18:1(11Z)) (PMID 2833496, 22578199); TG(24:0/24:0/18:1(9Z)) (PMID 2833496, 22578199); TG(24:0/24:0/20:1(11Z)) (PMID 2833496, 22578199); TG(24:0/24:0/20:3(5Z,8Z,11Z)) (PMID 2833496, 22578199); TG(24:0/24:0/22:1(13Z)) (PMID 2833496, 22578199); TG(24:0/24:0/24:1(15Z)) (PMID 2833496, 22578199); TG(24:0/24:0/18:2(9Z,12Z)) (PMID 2833496, 22578199); TG(24:0/24:0/18:3(6Z,9Z,12Z)) (PMID 2833496, 22578199); TG(24:0/24:0/20:2n6) (PMID 2833496, 22578199); TG(24:0/24:0/20:3n6) (PMID 2833496, 22578199); TG(24:0/24:0/20:4(5Z,8Z,11Z,14Z)) (PMID 2833496, 22578199); TG(24:0/24:0/22:2(13Z,16Z)) (PMID 2833496, 22578199); TG(24:0/24:0/22:4(7Z,10Z,13Z,16Z)) (PMID 2833496, 22578199); TG(24:0/24:0/22:5(4Z,7Z,10Z,13Z,16Z)) (PMID 2833496, 22578199); TG(24:0/24:0/18:3(9Z,12Z,15Z)) (PMID 2833496, 22578199); TG(24:0/24:0/18:4(6Z,9Z,12Z,15Z)) (PMID 2833496, 22578199); TG(24:0/24:0/20:4(8Z,11Z,14Z,17Z)) (PMID 2833496, 22578199); TG(24:0/24:0/20:5(5Z,8Z,11Z,14Z,17Z)) (PMID 2833496, 22578199); TG(24:0/24:0/22:5(7Z,10Z,13Z,16Z,19Z)) (PMID 2833496, 22578199); TG(24:0/24:0/22:6(4Z,7Z,10Z,13Z,16Z,19Z)) (PMID 2833496, 22578199); TG(24:0/24:0/O-18:0) (PMID 2833496, 22578199); TG(24:0/14:1(9Z)/24:0) (PMID 2833496, 22578199); TG(24:0/14:1(9Z)/14:1(9Z)) (PMID 2833496, 22578199); TG(24:0/14:1(9Z)/16:1(9Z)) (PMID 2833496, 22578199); TG(24:0/14:1(9Z)/18:1(11Z)) (PMID 2833496, 22578199); TG(24:0/14:1(9Z)/18:1(9Z)) (PMID 2833496, 22578199); TG(24:0/14:1(9Z)/20:1(11Z)) (PMID 2833496, 22578199); TG(24:0/14:1(9Z)/20:3(5Z,8Z,11Z)) (PMID 2833496, 22578199); TG(24:0/14:1(9Z)/22:1(13Z)) (PMID 2833496, 22578199); TG(24:0/14:1(9Z)/24:1(15Z)) (PMID 2833496, 22578199); TG(24:0/14:1(9Z)/18:2(9Z,12Z)) (PMID 2833496, 22578199); TG(24:0/14:1(9Z)/18:3(6Z,9Z,12Z)) (PMID 2833496, 22578199); TG(24:0/14:1(9Z)/20:2n6) (PMID 2833496, 22578199); TG(24:0/14:1(9Z)/20:3n6) (PMID 2833496, 22578199); TG(24:0/14:1(9Z)/20:4(5Z,8Z,11Z,14Z)) (PMID 2833496, 22578199); TG(24:0/14:1(9Z)/22:2(13Z,16Z)) (PMID 2833496, 22578199); TG(24:0/14:1(9Z)/22:4(7Z,10Z,13Z,16Z)) (PMID 2833496, 22578199); TG(24:0/14:1(9Z)/22:5(4Z,7Z,10Z,13Z,16Z)) (PMID 2833496, 22578199); TG(24:0/14:1(9Z)/18:3(9Z,12Z,15Z)) (PMID 2833496, 22578199); TG(24:0/14:1(9Z)/18:4(6Z,9Z,12Z,15Z)) (PMID 2833496, 22578199); TG(24:0/14:1(9Z)/20:4(8Z,11Z,14Z,17Z)) (PMID 2833496, 22578199); TG(24:0/14:1(9Z)/20:5(5Z,8Z,11Z,14Z,17Z)) (PMID 2833496, 22578199); TG(24:0/14:1(9Z)/22:5(7Z,10Z,13Z,16Z,19Z)) (PMID 2833496, 22578199); TG(24:0/14:1(9Z)/22:6(4Z,7Z,10Z,13Z,16Z,19Z)) (PMID 2833496, 22578199); TG(24:0/14:1(9Z)/O-18:0) (PMID 2833496, 22578199); TG(24:0/16:1(9Z)/24:0) (PMID 2833496, 22578199); TG(24:0/16:1(9Z)/14:1(9Z)) (PMID 2833496, 22578199); TG(24:0/16:1(9Z)/16:1(9Z)) (PMID 2833496, 22578199); TG(24:0/16:1(9Z)/18:1(11Z)) (PMID 2833496, 22578199); TG(24:0/16:1(9Z)/18:1(9Z)) (PMID 2833496, 22578199); TG(24:0/16:1(9Z)/20:1(11Z)) (PMID 2833496, 22578199); TG(24:0/16:1(9Z)/20:3(5Z,8Z,11Z)) (PMID 2833496, 22578199); TG(24:0/16:1(9Z)/22:1(13Z)) (PMID 2833496, 22578199); TG(24:0/16:1(9Z)/24:1(15Z)) (PMID 2833496, 22578199); TG(24:0/16:1(9Z)/18:2(9Z,12Z)) (PMID 2833496, 22578199); TG(24:0/16:1(9Z)/18:3(6Z,9Z,12Z)) (PMID 2833496, 22578199); TG(24:0/16:1(9Z)/20:2n6) (PMID 2833496, 22578199); TG(24:0/16:1(9Z)/20:3n6) (PMID 2833496, 22578199); TG(24:0/16:1(9Z)/20:4(5Z,8Z,11Z,14Z)) (PMID 2833496, 22578199); TG(24:0/16:1(9Z)/22:2(13Z,16Z)) (PMID 2833496, 22578199); TG(24:0/16:1(9Z)/22:4(7Z,10Z,13Z,16Z)) (PMID 2833496, 22578199); TG(24:0/16:1(9Z)/22:5(4Z,7Z,10Z,13Z,16Z)) (PMID 2833496, 22578199); TG(24:0/16:1(9Z)/18:3(9Z,12Z,15Z)) (PMID 2833496, 22578199); TG(24:0/16:1(9Z)/18:4(6Z,9Z,12Z,15Z)) (PMID 2833496, 22578199); TG(24:0/16:1(9Z)/20:4(8Z,11Z,14Z,17Z)) (PMID 2833496, 22578199); TG(24:0/16:1(9Z)/20:5(5Z,8Z,11Z,14Z,17Z)) (PMID 2833496, 22578199); TG(24:0/16:1(9Z)/22:5(7Z,10Z,13Z,16Z,19Z)) (PMID 2833496, 22578199); TG(24:0/16:1(9Z)/22:6(4Z,7Z,10Z,13Z,16Z,19Z)) (PMID 2833496, 22578199); TG(24:0/16:1(9Z)/O-18:0) (PMID 2833496, 22578199); TG(24:0/18:1(11Z)/24:0) (PMID 2833496, 22578199); TG(24:0/18:1(11Z)/14:1(9Z)) (PMID 2833496, 22578199); TG(24:0/18:1(11Z)/16:1(9Z)) (PMID 2833496, 22578199); TG(24:0/18:1(11Z)/18:1(11Z)) (PMID 2833496, 22578199); TG(24:0/18:1(11Z)/18:1(9Z)) (PMID 2833496, 22578199); TG(24:0/18:1(11Z)/20:1(11Z)) (PMID 2833496, 22578199); TG(24:0/18:1(11Z)/20:3(5Z,8Z,11Z)) (PMID 2833496, 22578199); TG(24:0/18:1(11Z)/22:1(13Z)) (PMID 2833496, 22578199); TG(24:0/18:1(11Z)/24:1(15Z)) (PMID 2833496, 22578199); TG(24:0/18:1(11Z)/18:2(9Z,12Z)) (PMID 2833496, 22578199); TG(24:0/18:1(11Z)/18:3(6Z,9Z,12Z)) (PMID 2833496, 22578199); TG(24:0/18:1(11Z)/20:2n6) (PMID 2833496, 22578199); TG(24:0/18:1(11Z)/20:3n6) (PMID 2833496, 22578199); TG(24:0/18:1(11Z)/20:4(5Z,8Z,11Z,14Z)) (PMID 2833496, 22578199); TG(24:0/18:1(11Z)/22:2(13Z,16Z)) (PMID 2833496, 22578199); TG(24:0/18:1(11Z)/22:4(7Z,10Z,13Z,16Z)) (PMID 2833496, 22578199); TG(24:0/18:1(11Z)/22:5(4Z,7Z,10Z,13Z,16Z)) (PMID 2833496, 22578199); TG(24:0/18:1(11Z)/18:3(9Z,12Z,15Z)) (PMID 2833496, 22578199); TG(24:0/18:1(11Z)/18:4(6Z,9Z,12Z,15Z)) (PMID 2833496, 22578199); TG(24:0/18:1(11Z)/20:4(8Z,11Z,14Z,17Z)) (PMID 2833496, 22578199); TG(24:0/18:1(11Z)/20:5(5Z,8Z,11Z,14Z,17Z)) (PMID 2833496, 22578199); TG(24:0/18:1(11Z)/22:5(7Z,10Z,13Z,16Z,19Z)) (PMID 2833496, 22578199); TG(24:0/18:1(11Z)/22:6(4Z,7Z,10Z,13Z,16Z,19Z)) (PMID 2833496, 22578199); TG(24:0/18:1(11Z)/O-18:0) (PMID 2833496, 22578199); TG(24:0/18:1(9Z)/24:0) (PMID 2833496, 22578199); TG(24:0/18:1(9Z)/14:1(9Z)) (PMID 2833496, 22578199); TG(24:0/18:1(9Z)/16:1(9Z)) (PMID 2833496, 22578199); TG(24:0/18:1(9Z)/18:1(11Z)) (PMID 2833496, 22578199); TG(24:0/18:1(9Z)/18:1(9Z)) (PMID 2833496, 22578199); TG(24:0/18:1(9Z)/20:1(11Z)) (PMID 2833496, 22578199); TG(24:0/18:1(9Z)/20:3(5Z,8Z,11Z)) (PMID 2833496, 22578199); TG(24:0/18:1(9Z)/22:1(13Z)) (PMID 2833496, 22578199); TG(24:0/18:1(9Z)/24:1(15Z)) (PMID 2833496, 22578199); TG(24:0/18:1(9Z)/18:2(9Z,12Z)) (PMID 2833496, 22578199); TG(24:0/18:1(9Z)/18:3(6Z,9Z,12Z)) (PMID 2833496, 22578199); TG(24:0/18:1(9Z)/20:2n6) (PMID 2833496, 22578199); TG(24:0/18:1(9Z)/20:3n6) (PMID 2833496, 22578199); TG(24:0/18:1(9Z)/20:4(5Z,8Z,11Z,14Z)) (PMID 2833496, 22578199); TG(24:0/18:1(9Z)/22:2(13Z,16Z)) (PMID 2833496, 22578199); TG(24:0/18:1(9Z)/22:4(7Z,10Z,13Z,16Z)) (PMID 2833496, 22578199); TG(24:0/18:1(9Z)/22:5(4Z,7Z,10Z,13Z,16Z)) (PMID 2833496, 22578199); TG(24:0/18:1(9Z)/18:3(9Z,12Z,15Z)) (PMID 2833496, 22578199); TG(24:0/18:1(9Z)/18:4(6Z,9Z,12Z,15Z)) (PMID 2833496, 22578199); TG(24:0/18:1(9Z)/20:4(8Z,11Z,14Z,17Z)) (PMID 2833496, 22578199); TG(24:0/18:1(9Z)/20:5(5Z,8Z,11Z,14Z,17Z)) (PMID 2833496, 22578199); TG(24:0/18:1(9Z)/22:5(7Z,10Z,13Z,16Z,19Z)) (PMID 2833496, 22578199); TG(24:0/18:1(9Z)/22:6(4Z,7Z,10Z,13Z,16Z,19Z)) (PMID 2833496, 22578199); TG(24:0/18:1(9Z)/O-18:0) (PMID 2833496, 22578199); TG(24:0/20:1(11Z)/24:0) (PMID 2833496, 22578199); TG(24:0/20:1(11Z)/14:1(9Z)) (PMID 2833496, 22578199); TG(24:0/20:1(11Z)/16:1(9Z)) (PMID 2833496, 22578199); TG(24:0/20:1(11Z)/18:1(11Z)) (PMID 2833496, 22578199); TG(24:0/20:1(11Z)/18:1(9Z)) (PMID 2833496, 22578199); TG(24:0/20:1(11Z)/20:1(11Z)) (PMID 2833496, 22578199); TG(24:0/20:1(11Z)/20:3(5Z,8Z,11Z)) (PMID 2833496, 22578199); TG(24:0/20:1(11Z)/22:1(13Z)) (PMID 2833496, 22578199); TG(24:0/20:1(11Z)/24:1(15Z)) (PMID 2833496, 22578199); TG(24:0/20:1(11Z)/18:2(9Z,12Z)) (PMID 2833496, 22578199); TG(24:0/20:1(11Z)/18:3(6Z,9Z,12Z)) (PMID 2833496, 22578199); TG(24:0/20:1(11Z)/20:2n6) (PMID 2833496, 22578199); TG(24:0/20:1(11Z)/20:3n6) (PMID 2833496, 22578199); TG(24:0/20:1(11Z)/20:4(5Z,8Z,11Z,14Z)) (PMID 2833496, 22578199); TG(24:0/20:1(11Z)/22:2(13Z,16Z)) (PMID 2833496, 22578199); TG(24:0/20:1(11Z)/22:4(7Z,10Z,13Z,16Z)) (PMID 2833496, 22578199); TG(24:0/20:1(11Z)/22:5(4Z,7Z,10Z,13Z,16Z)) (PMID 2833496, 22578199); TG(24:0/20:1(11Z)/18:3(9Z,12Z,15Z)) (PMID 2833496, 22578199); TG(24:0/20:1(11Z)/18:4(6Z,9Z,12Z,15Z)) (PMID 2833496, 22578199); TG(24:0/20:1(11Z)/20:4(8Z,11Z,14Z,17Z)) (PMID 2833496, 22578199); TG(24:0/20:1(11Z)/20:5(5Z,8Z,11Z,14Z,17Z)) (PMID 2833496, 22578199); TG(24:0/20:1(11Z)/22:5(7Z,10Z,13Z,16Z,19Z)) (PMID 2833496, 22578199); TG(24:0/20:1(11Z)/22:6(4Z,7Z,10Z,13Z,16Z,19Z)) (PMID 2833496, 22578199); TG(24:0/20:1(11Z)/O-18:0) (PMID 2833496, 22578199); TG(24:0/20:3(5Z,8Z,11Z)/24:0) (PMID 2833496, 22578199); TG(24:0/20:3(5Z,8Z,11Z)/14:1(9Z)) (PMID 2833496, 22578199); TG(24:0/20:3(5Z,8Z,11Z)/16:1(9Z)) (PMID 2833496, 22578199); TG(24:0/20:3(5Z,8Z,11Z)/18:1(11Z)) (PMID 2833496, 22578199); TG(24:0/20:3(5Z,8Z,11Z)/18:1(9Z)) (PMID 2833496, 22578199); TG(24:0/20:3(5Z,8Z,11Z)/20:1(11Z)) (PMID 2833496, 22578199); TG(24:0/20:3(5Z,8Z,11Z)/20:3(5Z,8Z,11Z)) (PMID 2833496, 22578199); TG(24:0/20:3(5Z,8Z,11Z)/22:1(13Z)) (PMID 2833496, 22578199); TG(24:0/20:3(5Z,8Z,11Z)/24:1(15Z)) (PMID 2833496, 22578199); TG(24:0/20:3(5Z,8Z,11Z)/18:2(9Z,12Z)) (PMID 2833496, 22578199); TG(24:0/20:3(5Z,8Z,11Z)/18:3(6Z,9Z,12Z)) (PMID 2833496, 22578199); TG(24:0/20:3(5Z,8Z,11Z)/20:2n6) (PMID 2833496, 22578199); TG(24:0/20:3(5Z,8Z,11Z)/20:3n6) (PMID 2833496, 22578199); TG(24:0/20:3(5Z,8Z,11Z)/20:4(5Z,8Z,11Z,14Z)) (PMID 2833496, 22578199); TG(24:0/20:3(5Z,8Z,11Z)/22:2(13Z,16Z)) (PMID 2833496, 22578199); TG(24:0/20:3(5Z,8Z,11Z)/22:4(7Z,10Z,13Z,16Z)) (PMID 2833496, 22578199); TG(24:0/20:3(5Z,8Z,11Z)/22:5(4Z,7Z,10Z,13Z,16Z)) (PMID 2833496, 22578199); TG(24:0/20:3(5Z,8Z,11Z)/18:3(9Z,12Z,15Z)) (PMID 2833496, 22578199); TG(24:0/20:3(5Z,8Z,11Z)/18:4(6Z,9Z,12Z,15Z)) (PMID 2833496, 22578199); TG(24:0/20:3(5Z,8Z,11Z)/20:4(8Z,11Z,14Z,17Z)) (PMID 2833496, 22578199); TG(24:0/20:3(5Z,8Z,11Z)/20:5(5Z,8Z,11Z,14Z,17Z)) (PMID 2833496, 22578199); TG(24:0/20:3(5Z,8Z,11Z)/22:5(7Z,10Z,13Z,16Z,19Z)) (PMID 2833496, 22578199); TG(24:0/20:3(5Z,8Z,11Z)/22:6(4Z,7Z,10Z,13Z,16Z,19Z)) (PMID 2833496, 22578199); TG(24:0/20:3(5Z,8Z,11Z)/O-18:0) (PMID 2833496, 22578199); TG(24:0/22:1(13Z)/24:0) (PMID 2833496, 22578199); TG(24:0/22:1(13Z)/14:1(9Z)) (PMID 2833496, 22578199); TG(24:0/22:1(13Z)/16:1(9Z)) (PMID 2833496, 22578199); TG(24:0/22:1(13Z)/18:1(11Z)) (PMID 2833496, 22578199); TG(24:0/22:1(13Z)/18:1(9Z)) (PMID 2833496, 22578199); TG(24:0/22:1(13Z)/20:1(11Z)) (PMID 2833496, 22578199); TG(24:0/22:1(13Z)/20:3(5Z,8Z,11Z)) (PMID 2833496, 22578199); TG(24:0/22:1(13Z)/22:1(13Z)) (PMID 2833496, 22578199); TG(24:0/22:1(13Z)/24:1(15Z)) (PMID 2833496, 22578199); TG(24:0/22:1(13Z)/18:2(9Z,12Z)) (PMID 2833496, 22578199); TG(24:0/22:1(13Z)/18:3(6Z,9Z,12Z)) (PMID 2833496, 22578199); TG(24:0/22:1(13Z)/20:2n6) (PMID 2833496, 22578199); TG(24:0/22:1(13Z)/20:3n6) (PMID 2833496, 22578199); TG(24:0/22:1(13Z)/20:4(5Z,8Z,11Z,14Z)) (PMID 2833496, 22578199); TG(24:0/22:1(13Z)/22:2(13Z,16Z)) (PMID 2833496, 22578199); TG(24:0/22:1(13Z)/22:4(7Z,10Z,13Z,16Z)) (PMID 2833496, 22578199); TG(24:0/22:1(13Z)/22:5(4Z,7Z,10Z,13Z,16Z)) (PMID 2833496, 22578199); TG(24:0/22:1(13Z)/18:3(9Z,12Z,15Z)) (PMID 2833496, 22578199); TG(24:0/22:1(13Z)/18:4(6Z,9Z,12Z,15Z)) (PMID 2833496, 22578199); TG(24:0/22:1(13Z)/20:4(8Z,11Z,14Z,17Z)) (PMID 2833496, 22578199); TG(24:0/22:1(13Z)/20:5(5Z,8Z,11Z,14Z,17Z)) (PMID 2833496, 22578199); TG(24:0/22:1(13Z)/22:5(7Z,10Z,13Z,16Z,19Z)) (PMID 2833496, 22578199); TG(24:0/22:1(13Z)/22:6(4Z,7Z,10Z,13Z,16Z,19Z)) (PMID 2833496, 22578199); TG(24:0/22:1(13Z)/O-18:0) (PMID 2833496, 22578199); TG(24:0/24:1(15Z)/24:0) (PMID 2833496, 22578199); TG(24:0/24:1(15Z)/14:1(9Z)) (PMID 2833496, 22578199); TG(24:0/24:1(15Z)/16:1(9Z)) (PMID 2833496, 22578199); TG(24:0/24:1(15Z)/18:1(11Z)) (PMID 2833496, 22578199); TG(24:0/24:1(15Z)/18:1(9Z)) (PMID 2833496, 22578199); TG(24:0/24:1(15Z)/20:1(11Z)) (PMID 2833496, 22578199); TG(24:0/24:1(15Z)/20:3(5Z,8Z,11Z)) (PMID 2833496, 22578199); TG(24:0/24:1(15Z)/22:1(13Z)) (PMID 2833496, 22578199); TG(24:0/24:1(15Z)/24:1(15Z)) (PMID 2833496, 22578199); TG(24:0/24:1(15Z)/18:2(9Z,12Z)) (PMID 2833496, 22578199); TG(24:0/24:1(15Z)/18:3(6Z,9Z,12Z)) (PMID 2833496, 22578199); TG(24:0/24:1(15Z)/20:2n6) (PMID 2833496, 22578199); TG(24:0/24:1(15Z)/20:3n6) (PMID 2833496, 22578199); TG(24:0/24:1(15Z)/20:4(5Z,8Z,11Z,14Z)) (PMID 2833496, 22578199); TG(24:0/24:1(15Z)/22:2(13Z,16Z)) (PMID 2833496, 22578199); TG(24:0/24:1(15Z)/22:4(7Z,10Z,13Z,16Z)) (PMID 2833496, 22578199); TG(24:0/24:1(15Z)/22:5(4Z,7Z,10Z,13Z,16Z)) (PMID 2833496, 22578199); TG(24:0/24:1(15Z)/18:3(9Z,12Z,15Z)) (PMID 2833496, 22578199); TG(24:0/24:1(15Z)/18:4(6Z,9Z,12Z,15Z)) (PMID 2833496, 22578199); TG(24:0/24:1(15Z)/20:4(8Z,11Z,14Z,17Z)) (PMID 2833496, 22578199); TG(24:0/24:1(15Z)/20:5(5Z,8Z,11Z,14Z,17Z)) (PMID 2833496, 22578199); TG(24:0/24:1(15Z)/22:5(7Z,10Z,13Z,16Z,19Z)) (PMID 2833496, 22578199); TG(24:0/24:1(15Z)/22:6(4Z,7Z,10Z,13Z,16Z,19Z)) (PMID 2833496, 22578199); TG(24:0/24:1(15Z)/O-18:0) (PMID 2833496, 22578199); TG(24:0/18:2(9Z,12Z)/24:0) (PMID 2833496, 22578199); TG(24:0/18:2(9Z,12Z)/14:1(9Z)) (PMID 2833496, 22578199); TG(24:0/18:2(9Z,12Z)/16:1(9Z)) (PMID 2833496, 22578199); TG(24:0/18:2(9Z,12Z)/18:1(11Z)) (PMID 2833496, 22578199); TG(24:0/18:2(9Z,12Z)/18:1(9Z)) (PMID 2833496, 22578199); TG(24:0/18:2(9Z,12Z)/20:1(11Z)) (PMID 2833496, 22578199); TG(24:0/18:2(9Z,12Z)/20:3(5Z,8Z,11Z)) (PMID 2833496, 22578199); TG(24:0/18:2(9Z,12Z)/22:1(13Z)) (PMID 2833496, 22578199); TG(24:0/18:2(9Z,12Z)/24:1(15Z)) (PMID 2833496, 22578199); TG(24:0/18:2(9Z,12Z)/18:2(9Z,12Z)) (PMID 2833496, 22578199); TG(24:0/18:2(9Z,12Z)/18:3(6Z,9Z,12Z)) (PMID 2833496, 22578199); TG(24:0/18:2(9Z,12Z)/20:2n6) (PMID 2833496, 22578199); TG(24:0/18:2(9Z,12Z)/20:3n6) (PMID 2833496, 22578199); TG(24:0/18:2(9Z,12Z)/20:4(5Z,8Z,11Z,14Z)) (PMID 2833496, 22578199); TG(24:0/18:2(9Z,12Z)/22:2(13Z,16Z)) (PMID 2833496, 22578199); TG(24:0/18:2(9Z,12Z)/22:4(7Z,10Z,13Z,16Z)) (PMID 2833496, 22578199); TG(24:0/18:2(9Z,12Z)/22:5(4Z,7Z,10Z,13Z,16Z)) (PMID 2833496, 22578199); TG(24:0/18:2(9Z,12Z)/18:3(9Z,12Z,15Z)) (PMID 2833496, 22578199); TG(24:0/18:2(9Z,12Z)/18:4(6Z,9Z,12Z,15Z)) (PMID 2833496, 22578199); TG(24:0/18:2(9Z,12Z)/20:4(8Z,11Z,14Z,17Z)) (PMID 2833496, 22578199); TG(24:0/18:2(9Z,12Z)/20:5(5Z,8Z,11Z,14Z,17Z)) (PMID 2833496, 22578199); TG(24:0/18:2(9Z,12Z)/22:5(7Z,10Z,13Z,16Z,19Z)) (PMID 2833496, 22578199); TG(24:0/18:2(9Z,12Z)/22:6(4Z,7Z,10Z,13Z,16Z,19Z)) (PMID 2833496, 22578199); TG(24:0/18:2(9Z,12Z)/O-18:0) (PMID 2833496, 22578199); TG(24:0/18:3(6Z,9Z,12Z)/24:0) (PMID 2833496, 22578199); TG(24:0/18:3(6Z,9Z,12Z)/14:1(9Z)) (PMID 2833496, 22578199); TG(24:0/18:3(6Z,9Z,12Z)/16:1(9Z)) (PMID 2833496, 22578199); TG(24:0/18:3(6Z,9Z,12Z)/18:1(11Z)) (PMID 2833496, 22578199); TG(24:0/18:3(6Z,9Z,12Z)/18:1(9Z)) (PMID 2833496, 22578199); TG(24:0/18:3(6Z,9Z,12Z)/20:1(11Z)) (PMID 2833496, 22578199); TG(24:0/18:3(6Z,9Z,12Z)/20:3(5Z,8Z,11Z)) (PMID 2833496, 22578199); TG(24:0/18:3(6Z,9Z,12Z)/22:1(13Z)) (PMID 2833496, 22578199); TG(24:0/18:3(6Z,9Z,12Z)/24:1(15Z)) (PMID 2833496, 22578199); TG(24:0/18:3(6Z,9Z,12Z)/18:2(9Z,12Z)) (PMID 2833496, 22578199); TG(24:0/18:3(6Z,9Z,12Z)/18:3(6Z,9Z,12Z)) (PMID 2833496, 22578199); TG(24:0/18:3(6Z,9Z,12Z)/20:2n6) (PMID 2833496, 22578199); TG(24:0/18:3(6Z,9Z,12Z)/20:3n6) (PMID 2833496, 22578199); TG(24:0/18:3(6Z,9Z,12Z)/20:4(5Z,8Z,11Z,14Z)) (PMID 2833496, 22578199); TG(24:0/18:3(6Z,9Z,12Z)/22:2(13Z,16Z)) (PMID 2833496, 22578199); TG(24:0/18:3(6Z,9Z,12Z)/22:4(7Z,10Z,13Z,16Z)) (PMID 2833496, 22578199); TG(24:0/18:3(6Z,9Z,12Z)/22:5(4Z,7Z,10Z,13Z,16Z)) (PMID 2833496, 22578199); TG(24:0/18:3(6Z,9Z,12Z)/18:3(9Z,12Z,15Z)) (PMID 2833496, 22578199); TG(24:0/18:3(6Z,9Z,12Z)/18:4(6Z,9Z,12Z,15Z)) (PMID 2833496, 22578199); TG(24:0/18:3(6Z,9Z,12Z)/20:4(8Z,11Z,14Z,17Z)) (PMID 2833496, 22578199); TG(24:0/18:3(6Z,9Z,12Z)/20:5(5Z,8Z,11Z,14Z,17Z)) (PMID 2833496, 22578199); TG(24:0/18:3(6Z,9Z,12Z)/22:5(7Z,10Z,13Z,16Z,19Z)) (PMID 2833496, 22578199); TG(24:0/18:3(6Z,9Z,12Z)/22:6(4Z,7Z,10Z,13Z,16Z,19Z)) (PMID 2833496, 22578199); TG(24:0/18:3(6Z,9Z,12Z)/O-18:0) (PMID 2833496, 22578199); TG(24:0/20:2n6/24:0) (PMID 2833496, 22578199); TG(24:0/20:2n6/14:1(9Z)) (PMID 2833496, 22578199); TG(24:0/20:2n6/16:1(9Z)) (PMID 2833496, 22578199); TG(24:0/20:2n6/18:1(11Z)) (PMID 2833496, 22578199); TG(24:0/20:2n6/18:1(9Z)) (PMID 2833496, 22578199); TG(24:0/20:2n6/20:1(11Z)) (PMID 2833496, 22578199); TG(24:0/20:2n6/20:3(5Z,8Z,11Z)) (PMID 2833496, 22578199); TG(24:0/20:2n6/22:1(13Z)) (PMID 2833496, 22578199); TG(24:0/20:2n6/24:1(15Z)) (PMID 2833496, 22578199); TG(24:0/20:2n6/18:2(9Z,12Z)) (PMID 2833496, 22578199); TG(24:0/20:2n6/18:3(6Z,9Z,12Z)) (PMID 2833496, 22578199); TG(24:0/20:2n6/20:2n6) (PMID 2833496, 22578199); TG(24:0/20:2n6/20:3n6) (PMID 2833496, 22578199); TG(24:0/20:2n6/20:4(5Z,8Z,11Z,14Z)) (PMID 2833496, 22578199); TG(24:0/20:2n6/22:2(13Z,16Z)) (PMID 2833496, 22578199); TG(24:0/20:2n6/22:4(7Z,10Z,13Z,16Z)) (PMID 2833496, 22578199); TG(24:0/20:2n6/22:5(4Z,7Z,10Z,13Z,16Z)) (PMID 2833496, 22578199); TG(24:0/20:2n6/18:3(9Z,12Z,15Z)) (PMID 2833496, 22578199); TG(24:0/20:2n6/18:4(6Z,9Z,12Z,15Z)) (PMID 2833496, 22578199); TG(24:0/20:2n6/20:4(8Z,11Z,14Z,17Z)) (PMID 2833496, 22578199); TG(24:0/20:2n6/20:5(5Z,8Z,11Z,14Z,17Z)) (PMID 2833496, 22578199); TG(24:0/20:2n6/22:5(7Z,10Z,13Z,16Z,19Z)) (PMID 2833496, 22578199); TG(24:0/20:2n6/22:6(4Z,7Z,10Z,13Z,16Z,19Z)) (PMID 2833496, 22578199); TG(24:0/20:2n6/O-18:0) (PMID 2833496, 22578199); TG(24:0/20:3n6/24:0) (PMID 2833496, 22578199); TG(24:0/20:3n6/14:1(9Z)) (PMID 2833496, 22578199); TG(24:0/20:3n6/16:1(9Z)) (PMID 2833496, 22578199); TG(24:0/20:3n6/18:1(11Z)) (PMID 2833496, 22578199); TG(24:0/20:3n6/18:1(9Z)) (PMID 2833496, 22578199); TG(24:0/20:3n6/20:1(11Z)) (PMID 2833496, 22578199); TG(24:0/20:3n6/20:3(5Z,8Z,11Z)) (PMID 2833496, 22578199); TG(24:0/20:3n6/22:1(13Z)) (PMID 2833496, 22578199); TG(24:0/20:3n6/24:1(15Z)) (PMID 2833496, 22578199); TG(24:0/20:3n6/18:2(9Z,12Z)) (PMID 2833496, 22578199); TG(24:0/20:3n6/18:3(6Z,9Z,12Z)) (PMID 2833496, 22578199); TG(24:0/20:3n6/20:2n6) (PMID 2833496, 22578199); TG(24:0/20:3n6/20:3n6) (PMID 2833496, 22578199); TG(24:0/20:3n6/20:4(5Z,8Z,11Z,14Z)) (PMID 2833496, 22578199); TG(24:0/20:3n6/22:2(13Z,16Z)) (PMID 2833496, 22578199); TG(24:0/20:3n6/22:4(7Z,10Z,13Z,16Z)) (PMID 2833496, 22578199); TG(24:0/20:3n6/22:5(4Z,7Z,10Z,13Z,16Z)) (PMID 2833496, 22578199); TG(24:0/20:3n6/18:3(9Z,12Z,15Z)) (PMID 2833496, 22578199); TG(24:0/20:3n6/18:4(6Z,9Z,12Z,15Z)) (PMID 2833496, 22578199); TG(24:0/20:3n6/20:4(8Z,11Z,14Z,17Z)) (PMID 2833496, 22578199); TG(24:0/20:3n6/20:5(5Z,8Z,11Z,14Z,17Z)) (PMID 2833496, 22578199); TG(24:0/20:3n6/22:5(7Z,10Z,13Z,16Z,19Z)) (PMID 2833496, 22578199); TG(24:0/20:3n6/22:6(4Z,7Z,10Z,13Z,16Z,19Z)) (PMID 2833496, 22578199); TG(24:0/20:3n6/O-18:0) (PMID 2833496, 22578199); TG(24:0/20:4(5Z,8Z,11Z,14Z)/24:0) (PMID 2833496, 22578199); TG(24:0/20:4(5Z,8Z,11Z,14Z)/14:1(9Z)) (PMID 2833496, 22578199); TG(24:0/20:4(5Z,8Z,11Z,14Z)/16:1(9Z)) (PMID 2833496, 22578199); TG(24:0/20:4(5Z,8Z,11Z,14Z)/18:1(11Z)) (PMID 2833496, 22578199); TG(24:0/20:4(5Z,8Z,11Z,14Z)/18:1(9Z)) (PMID 2833496, 22578199); TG(24:0/20:4(5Z,8Z,11Z,14Z)/20:1(11Z)) (PMID 2833496, 22578199); TG(24:0/20:4(5Z,8Z,11Z,14Z)/20:3(5Z,8Z,11Z)) (PMID 2833496, 22578199); TG(24:0/20:4(5Z,8Z,11Z,14Z)/22:1(13Z)) (PMID 2833496, 22578199); TG(24:0/20:4(5Z,8Z,11Z,14Z)/24:1(15Z)) (PMID 2833496, 22578199)

Protein: Cholesteryl ester transfer protein (gene CETP, UniProt P11597, HMDBP01622, locus 16q21); also called Lipid transfer protein I (part 14 of 41)